Butirosin and neomycin biosynthesis in Streptomyces violaceusniger Tu 4113
Subsystem of Path2Models BMID000000140277, a genome-scale metabolic model of Streptomyces violaceusniger Tu 4113. It holds 3 reactions and 17 genes.
The model assigns no subsystems; reactions are grouped by the KEGG pathway of their KEGG reaction, so a group may be only a fragment of its pathway. Arrows are two-way because the pipeline did not curate directions.

1. ATP:D-glucose 6-phosphotransferase, EC 2.7.1.1, 2.7.1.2
   H(+) + beta-D-glucose 6-phosphate(2-) + ADP <-> ATP + D-glucopyranose  (intracellular)
   Genes: Strvi_2445 or Strvi_5825 or Strvi_6263 or Strvi_7210 or Strvi_8763

2. FMNH2:NADP+ oxidoreductase, EC 1.5.1.-, 1.5.1.29, 1.5.1.38, 1.5.1.39
   2 H(+) + flavin mononucleotide + NADPH <-> FMNH2 + NADP(+)  (intracellular)
   Genes: Strvi_2797 or MetaCyc_GHK6_2584_MONOMER or MetaCyc_GHK6_387_MONOMER

3. FMNH2:NAD+ oxidoreductase, EC 1.5.1.-, 1.5.1.29, 1.5.1.39, 1.5.1.41, 1.5.1.42
   2 H(+) + NADH(2-) + flavin mononucleotide <-> FMNH2 + NAD(+)  (intracellular)
   Genes: Strvi_2797 or MetaCyc_GHK6_421_MONOMER or MetaCyc_GHK6_2529_MONOMER or MetaCyc_GHK6_4380_MONOMER or MetaCyc_GHK6_5279_MONOMER or MetaCyc_GHK6_5686_MONOMER or MetaCyc_GHK6_5803_MONOMER or MetaCyc_GHK6_5837_MONOMER or MetaCyc_GHK6_6701_MONOMER or MetaCyc_GHK6_6925_MONOMER